One subsystem of Path2Models BMID000000141478, a genome-scale metabolic model of Acinetobacter baumannii (strain ATCC 17978 / NCDC KC 755): 6 reactions and 1 gene.
The model assigns no subsystems; reactions are grouped by the KEGG pathway of their KEGG reaction, so a group may be only a fragment of its pathway. Arrows are two-way because the pipeline did not curate directions.

- H2O + an oxidized flavoprotein + 17beta-estradiol + formate <=> a reduced flavoprotein + 19-oxo-testosterone + dioxygen in the intracellular. 19-oxotestosterone,reduced-flavoprotein:oxygen oxidoreductase (aromatizing, formate-forming) (EC 1.14.14.1), encoded by MetaCyc_GI0Q_3349_MONOMER.
- H2O + an oxidized flavoprotein + 19-hydroxytestosterone <=> a reduced flavoprotein + testosterone + dioxygen in the intracellular. testosterone,reduced-flavoprotein:oxygen 19-oxidoreductase (EC 1.14.14.1), encoded by MetaCyc_GI0Q_3349_MONOMER.
- H2O + an oxidized flavoprotein + 19-hydroxyandrost-4-ene-3,17-dione <=> a reduced flavoprotein + androstenedione + dioxygen in the intracellular. androstenedione,reduced-flavoprotein:oxygen 19-oxidoreductase (EC 1.14.14.1), encoded by MetaCyc_GI0Q_3349_MONOMER.
- 2 H2O + an oxidized flavoprotein + 19-oxo-testosterone <=> a reduced flavoprotein + 19-hydroxytestosterone + dioxygen in the intracellular. 19-hydroxytestosterone,reduced-flavoprotein:oxygen 19-oxidoreductase (EC 1.14.14.1), encoded by MetaCyc_GI0Q_3349_MONOMER.
- 2 H2O + an oxidized flavoprotein + 3,17-dioxoandrost-4-en-19-al <=> a reduced flavoprotein + dioxygen + 19-hydroxyandrost-4-ene-3,17-dione in the intracellular. 19-hydroxyandrostenedione,reduced-flavoprotein:oxygen 19-oxidoreductase (EC 1.14.14.1), encoded by MetaCyc_GI0Q_3349_MONOMER.
- H2O + an oxidized flavoprotein + estrone + formate <=> a reduced flavoprotein + 3,17-dioxoandrost-4-en-19-al + dioxygen in the intracellular. 19-oxoandrostenedione,reduced-flavoprotein:oxygen oxidoreductase (aromatizing, formate-forming) (EC 1.14.14.1), encoded by MetaCyc_GI0Q_3349_MONOMER.

Subsystem: Steroid hormone biosynthesis